A KEGG organism pathway
Organism: Actinomyces sp. 432 (Prokaryotes > Bacteria > Actinomycetota > Actinomyces)
Genes are placed on KEGG's reference pathway by orthology. The organism may not use every step.

Reactions:
L-Alanine <=> D-Alanine (R00401, EC 5.1.1.1). Catalysed by alanine racemase: alr (CWT12_10195).
D-Alanine => D-Alanyl-D-alanine. ATP + 2 D-Alanine <=> ADP + Orthophosphate + D-Alanyl-D-alanine (R01150, EC 6.3.2.4). Catalysed by D-alanine-D-alanine ligase: CWT12_03765, CWT12_13185.
D-Glutamine => D-Glutamate. D-Glutamine + H2O <=> D-Glutamate + Ammonia (R01579, EC 3.5.1.2). Catalysed by phosphoribosylformylglycinamidine synthase subunit PurQ / glutaminase: CWT12_01245.
D-Glutamate => UDP-N-acetylmuramoyl-L-alanyl-D-glutamate. ATP + UDP-N-acetylmuramoyl-L-alanine + D-Glutamate <=> ADP + Orthophosphate + UDP-N-acetylmuramoyl-L-alanyl-D-glutamate (R02783, EC 6.3.2.9). Catalysed by UDP-N-acetylmuramoylalanine--D-glutamate ligase: murD (CWT12_07780).
L-Glutamate <=> D-Glutamate (R00260, EC 5.1.1.3). Catalysed by glutamate racemase: CWT12_08665.
LL-2,6-Diaminoheptanedioate <=> meso-2,6-Diaminoheptanedioate (R02735, EC 5.1.1.7). Catalysed by diaminopimelate epimerase: CWT12_08390.
meso-2,6-Diaminoheptanedioate => L-Lysine. meso-2,6-Diaminoheptanedioate <=> L-Lysine + CO2 (R00451, EC 4.1.1.20). Catalysed by diaminopimelate decarboxylase: lysA (CWT12_04220).

Compounds on the reference map, across all species:
Pyruvate; L-Glutamate; 2-Oxoglutarate; Oxaloacetate; Glycine; L-Alanine; L-Lysine; L-Aspartate; L-Arginine; L-Glutamine; L-Serine; L-Methionine; L-Ornithine; L-Phenylalanine; Acetaldehyde; L-Cysteine; D-Alanine; Putrescine; L-Histidine; L-Proline; Phenylpyruvate; L-Threonine; D-Glutamate; D-Aspartate; 5-Aminopentanoate; 2,5-Dioxopentanoate; D-Ornithine; N-Acetyl-L-glutamate; LL-2,6-Diaminoheptanedioate; meso-2,6-Diaminoheptanedioate; UDP-N-acetylmuramoyl-L-alanyl-D-glutamate; D-Lysine; D-Serine; D-Proline; D-Arginine; D-Cysteine; D-Glutamine; D-Threonine; D-Methionine; D-Alanyl-D-alanine; 5-Amino-2-oxopentanoic acid; Hydroxyproline; 4-Methylthio-2-oxobutanoic acid; Bacitracin; Cadaverine; D-Lombricine; 5-Oxo-D-proline; D-Phenylalanine; N-Phospho-D-lombricine; 6-Amino-2-oxohexanoate; 2-Amino-4-oxopentanoic acid; cis-4-Hydroxy-D-proline; 1-Pyrroline-2-carboxylate; 5-Guanidino-2-oxopentanoate; 5-D-Glutamyl-D-glutamyl-peptide; (2R,4S)-2,4-Diaminopentanoate; O-D-Alanyl-poly(ribitol phosphate); 1-Pyrroline-4-hydroxy-2-carboxylate; D-Alanyl-alanyl-poly(glycerolphosphate); (2R,5S)-2,5-Diaminohexanoate; N-Acetyl-D-phenylalanine; 2-Amino-5-oxohexanoate; Linatine; 2-Oxo-4-hydroxy-5-aminovalerate; Pyrrole-2-carboxylate; D-Histidine; Staphylopine; (2S)-2-Amino-4-{[(1R)-1-carboxy-2-(1H-imidazol-4-yl)ethyl]amino}butanoate; N-Acetyl-D-glutamate

Name of this pathway: D-Amino acid metabolism - Actinomyces sp. 432
KEGG pathway actz00470
Class: Metabolism > Metabolism of other amino acids

Related pathways:
Glycolysis / Gluconeogenesis; Citrate cycle (TCA cycle); Alanine, aspartate and glutamate metabolism; Glycine, serine and threonine metabolism; Cysteine and methionine metabolism; Lysine biosynthesis; Arginine and proline metabolism; Histidine metabolism; Phenylalanine metabolism; Peptidoglycan biosynthesis; Pyruvate metabolism
